GCA_006742065.1 (dienerlab/2026_strain_course): LWP-GS
Organism: an organism or community that the file does not name
7 reactions and 4 genes.

1. 5,10-methylenetetrahydrofolate:NADP+ oxidoreductase (rxn00907_c0), EC 1.5.1.5
   NADP + 5-10-Methylenetetrahydrofolate ⇌ NADPH + 5-10-Methenyltetrahydrofolate  (cytosol)
   Genes: AP019716_1_1412

2. 5,10-Methenyltetrahydrofolate 5-hydrolase(decyclizing) (rxn01211_c0), EC 3.5.4.9
   H2O + 5-10-Methenyltetrahydrofolate ⇌ H+ + 10-Formyltetrahydrofolate  (cytosol)
   Genes: AP019716_1_1412

3. 5-methyltetrahydrofolate:NADP+ oxidoreductase (rxn00910_c0), EC 1.5.1.20
   H+ + NADPH + 5-10-Methylenetetrahydrofolate → NADP + 5-Methyltetrahydrofolate  (cytosol)
   Genes: AP019716_1_1524

4. 5-methyltetrahydrofolate:NAD+ oxidoreductase (rxn04954_c0), EC 1.5.1.20
   H+ + NADH + 5-10-Methylenetetrahydrofolate → NAD + 5-Methyltetrahydrofolate  (cytosol)
   Genes: AP019716_1_1524

5. formate dehydrogenase (ferredoxin) (rxn90070_c0), EC 1.17.98.4
   H+ + CO2 + 2 Reducedferredoxin → Formate + 2 Oxidizedferredoxin  (cytosol)
   Genes: AP019716_1_1245

6. Formate:tetrahydrofolate ligase (ADP-forming) (rxn00690_c0), EC 6.3.4.3
   ATP + Formate + Tetrahydrofolate → Phosphate + ADP + 10-Formyltetrahydrofolate  (cytosol)
   Genes: AP019716_1_118

7. formate dehydrogenase (hydrogenase) (rxn90072_c0), EC 1.17.98.4
   H+ + Formate → CO2 + H2  (cytosol)
   Genes: AP019716_1_1245

Genes: AP019716_1_118, AP019716_1_1412, AP019716_1_1524, AP019716_1_1245